iPfal19, curated P. falciparum 3D7 (maureencarey/paradigm): Exchange and demand reactions
Organism: Plasmodium falciparum 3D7
217 reactions.

Boundary reactions, extracellular, both ways: 4-Aminobutanoate; Acetate; Acetaldehyde; Adenine; Adenosine; 2-Oxoglutarate; L-Alanine; L-Arginine; L-Asparagine; L-Aspartate; Choline; Chsterol c; Citrate; CO2; L-Cysteine; Deoxyadenosine; diacylglycerols (total); Decanoate (n-C10:0); Dodecanoate (n-C12:0); Deoxyguanosine; Deoxyinosine; Ethanolamine; Fe2+; 6-hydroxymethyl dihydropterin; Folate; 4-Aminobenzoate; Formate; D-Fructose; Fumarate; D-Glucosamine; D-Glucosamine 6-phosphate; D-Glucose; L-Glutamine; L-Glutamate; Glycine; Glycerol; Guanosine; Oxidized glutathione; Reduced glutathione; Guanine; H+; H2O; Hydrogen peroxide; Hexadecanoate (n-C16:0); Hexadecenoate (n-C16:1); L-Histidine; L-Homocysteine; Hexanoate (n-C6:0); Hypoxanthine; L-Isoleucine; Phosphatidyl 1D myo inositol; Myo-Inositol; Inosine; D-Lactate; L-Leucine; L-Lysine; L-Malate; Maltose; D-Mannose; L-Methionine; Nicotinate; Ammonium; Nicotinamide; Nitric oxide; Nitrite; Nitrate; O2; Superoxide anion; Octadecanoate (n-C18:0); Octadecenoate (n-C18:1); Octanoate (n-C8:0); Ornithine; L-Phenylalanine; Phosphatidylethanolamine; Phosphatidylcholine; Phosphate; (R)-Pantothenate; L-Proline; Putrescine; Pyruvate; Riboflavin C17H20N4O6; D-Sorbitol; L-Serine; Sulfate; Spermidine; Succinate; Thiamin; L-Threonine; L-Tryptophan; Tetradecanoate (n-C14:0); Tetradecenoate (n-C14:1); L-Tyrosine; Urea; L-Valine; Xanthine; 4-Amino-5-hydroxymethyl-2-methylpyrimidine; S-Adenosyl-L-methionine; Propionate (n-C3:0); phosphatidylinositol; Sn-Glycero-3-phosphocholine; Sn-Glycero-3-phospho-1-inositol; Glycerophosphoserine; Dolichol C15H28O; Selenide; 2-Acyl-sn-glycero-3-phosphoethanolamine (n-C12:0); 2-Acyl-sn-glycero-3-phosphoethanolamine (n-C14:0); 2-Acyl-sn-glycero-3-phosphoethanolamine (n-C14:1); 2-Acyl-sn-glycero-3-phosphoethanolamine (n-C16:0); 2-Acyl-sn-glycero-3-phosphoethanolamine (n-C16:1); 2-Acyl-sn-glycero-3-phosphoethanolamine (n-C18:0); 2-Acyl-sn-glycero-3-phosphoethanolamine (n-C18:1); 2-Acyl-sn-glycero-3-phosphoglycerol (n-C12:0); 2-Acyl-sn-glycero-3-phosphoglycerol (n-C14:0); 2-Acyl-sn-glycero-3-phosphoglycerol (n-C14:1); 2-Acyl-sn-glycero-3-phosphoglycerol (n-C16:0); 2-Acyl-sn-glycero-3-phosphoglycerol (n-C16:1); 2-Acyl-sn-glycero-3-phosphoglycerol (n-C18:0); 2-Acyl-sn-glycero-3-phosphoglycerol (n-C18:1); 2-dodecanoyl-sn-glycerol 3-phosphate; 1D myo Inositol 1 3 4 5 6 pentakisphosphate; 1D myo Inositol 1 3 4 5 tetrakisphosphate; 1D-myo-Inositol 1,3,4-trisphosphate; 1D myo Inositol 1 4 5 6 tetrakisphosphate; 1D myo Inositol 1 4 5 trisphosphate; 1D-myo-Inositol 1,4-bisphosphate; 1D-myo-Inositol 1-phosphate; 1D-myo-Inositol 3,4-bisphosphate; 1D-myo-Inositol 4-phosphate; DIMP C10H12N4O7P; Asn X Ser FSLASH Thr l; Methylglyoxal; L-Prolinylglycine; 3',5'-Cyclic GMP; CAMP; D-glucosyl-N-acylsphingosine; Sphingomyelin (generic); glutathione-protein conjugate (extracellular); 1,2-Diacyl-sn-glycerol (didodecanoyl, n-C12:0); 1,2-Diacyl-sn-glycerol (ditetradecanoyl, n-C14:0); 1,2-Diacyl-sn-glycerol (ditetradec-7-enoyl, n-C14:1); 1,2-Diacyl-sn-glycerol (dihexadecanoyl, n-C16:0); 1,2-Diacyl-sn-glycerol (dihexadec-9-enoyl, n-C16:1); 1,2-Diacyl-sn-glycerol (dioctadecanoyl, n-C18:0); 1,2-Diacyl-sn-glycerol (dioctadec-11-enoyl, n-C18:1); 4-Amino-5-hydroxymethyl-2-methylpyrimidine; 6-hydroxymethyl dihydropterin; L Cystine; Rtotal c; Rtotalcoa c; CDP-Diacylglycerol.

Boundary reactions, extracellular, both ways: CDP-1,2-didodecanoylglycerol; CDP-1,2-dihexadec-9-enoylglycerol; CDP-1,2-dihexadecanoylglycerol; CDP-1,2-dioctadec-11-enoylglycerol; CDP-1,2-dioctadecanoylglycerol; CDP-1,2-ditetradec-7-enoylglycerol; CDP-1,2-ditetradecanoylglycerol; diacylglycerols (total); Decanoyl-CoA (n-C10:0CoA); Dodecanoyl-CoA (n-C12:0CoA); Periplasmic protein disulfide isomerase I (oxidized); Periplasmic protein disulfide isomerase I (reduced); Glycocholate; host hemoglobin; Bicarbonate; Hexadecenoyl-CoA (n-C16:1CoA); Hexacosanoate n C260; Hexanoyl-CoA (n-C6:0CoA); Octanoyl-CoA (n-C8:0CoA); Octadecenoyl-CoA (n-C18:1CoA); Oxalate; Adenosine 3',5'-bisphosphate; Phosphatidylcholine; Phosphatidylethanolamine (didodecanoyl, n-C12:0); Phosphatidylethanolamine (ditetradecanoyl, n-C14:0); Phosphatidylethanolamine (ditetradec-7-enoyl, n-C14:1); Phosphatidylethanolamine (dihexadecanoyl, n-C16:0); Phosphatidylethanolamine (dihexadec-9enoyl, n-C16:1); Phosphatidylethanolamine (dioctadecanoyl, n-C18:0); Phosphatidylethanolamine (dioctadec-11-enoyl, n-C18:1); Phosphatidylethanolamine; Palmitoyl-CoA (n-C16:0CoA); (R)-Pantothenate; Phosphatidyl 1D myo inositol; Pyridoxamine; Pyridoxal; Pyridoxine; Stearoyl-CoA (n-C18:0CoA); Tetradecanoyl-CoA (n-C14:0CoA); Tetradecenoyl-CoA (n-C14:1CoA); Cholesterol ester; hemozoin; oxidized glutathione and protein; 5,10-Methylenetetrahydrofolate.

Boundary reactions, extracellular, enters the system: host hemoglobin.

Boundary reactions, cytosol, enters the system: Reduced thioredoxin.

Boundary reactions, cytosol, leaves the system: Protoporphyrin; Flavin adenine dinucleotide reduced; lipid; degraded heme.

Boundary reactions, extracellular, leaves the system: hemozoin; oxidized glutathione and protein; protein; L-Lactate; ADPribose.

Boundary reactions, apicoplast, leaves the system: Adenosine 3',5'-bisphosphate.

Boundary reactions, cytosol, both ways: hydroperoxy group on protein; hydroxyl group on protein; Protein dithiol; Protein disulfide.

Boundary reactions, apicoplast, both ways: hydroperoxy group on protein; hydroxyl group on protein; Protein dithiol; Protein disulfide.

Boundary reactions, mitochondria, both ways: Protein dithiol; Protein disulfide.

Boundary reactions, food_vacuole, leaves the system: degraded heme.